# Glycine, serine and threonine metabolism - Arthrobacter sp. YN
KEGG pathway arn00260
Organism: Arthrobacter sp. YN (Prokaryotes > Bacteria > Actinomycetota > Arthrobacter)
The steps and any description are KEGG's general ones. This genome's genes are matched to them by orthology.
Only part of this genome's gene assignments is listed here.
Class: Metabolism > Amino acid metabolism

Threonine biosynthesis, aspartate => homoserine => threonine (module M00018, complete in this genome):
1) L-Aspartate => 4-Phospho-L-aspartate. ATP + L-Aspartate <=> ADP + 4-Phospho-L-aspartate (R00480, EC 2.7.2.4). Catalysed by aspartate kinase: CGK93_03450.
2) 4-Phospho-L-aspartate => L-Aspartate 4-semialdehyde. L-Aspartate 4-semialdehyde + Orthophosphate + NADP+ <=> 4-Phospho-L-aspartate + NADPH + H+ (R02291, EC 1.2.1.11). Catalysed by aspartate-semialdehyde dehydrogenase: asd (CGK93_17050).
3) L-Aspartate 4-semialdehyde <=> L-Homoserine. L-Homoserine + NAD+ <=> L-Aspartate 4-semialdehyde + NADH + H+ (R01773, EC 1.1.1.3). Catalysed by homoserine dehydrogenase: CGK93_10325, CGK93_15175. Alternatively: L-Homoserine + NADP+ <=> L-Aspartate 4-semialdehyde + NADPH + H+ (R01775, EC 1.1.1.3). Catalysed by homoserine dehydrogenase: CGK93_10325, CGK93_15175.
4) L-Homoserine => O-Phospho-L-homoserine. ATP + L-Homoserine <=> ADP + O-Phospho-L-homoserine (R01771, EC 2.7.1.39). Catalysed by homoserine kinase: CGK93_15165.
5) O-Phospho-L-homoserine => L-Threonine. O-Phospho-L-homoserine + H2O <=> L-Threonine + Orthophosphate (R01466, EC 4.2.3.1). Catalysed by threonine synthase: CGK93_15170.

Betaine degradation, bacteria, betaine => pyruvate (module M00975, complete in this genome):
1) Betaine => N,N-Dimethylglycine. Betaine + NADH + H+ + Oxygen <=> N,N-Dimethylglycine + NAD+ + Formaldehyde + H2O (R13016, EC 1.14.13.251). Catalysed by glycine betaine monooxygenase A: CGK93_02500; glycine betaine monooxygenase B: CGK93_02505.
2) N,N-Dimethylglycine => Sarcosine. N,N-Dimethylglycine + Tetrahydrofolate + Oxygen <=> Sarcosine + 5,10-Methylenetetrahydrofolate + Hydrogen peroxide (R01564, EC 1.5.3.10). Catalysed by dimethylglycine oxidase: CGK93_02470.
3) Sarcosine => Glycine. Sarcosine + H2O + Oxygen <=> Glycine + Formaldehyde + Hydrogen peroxide (R00610, EC 1.5.3.1). Catalysed by sarcosine oxidase: CGK93_06350; sarcosine oxidase, subunit alpha: CGK93_21295; sarcosine oxidase, subunit beta: CGK93_21285; sarcosine oxidase, subunit delta: CGK93_21290; sarcosine oxidase, subunit gamma: CGK93_21300. Alternatively: Sarcosine + Tetrahydrofolate + Oxygen <=> Glycine + 5,10-Methylenetetrahydrofolate + Hydrogen peroxide (R12967, EC 1.5.3.24). Catalysed by sarcosine oxidase, subunit alpha: CGK93_21295; sarcosine oxidase, subunit beta: CGK93_21285; sarcosine oxidase, subunit delta: CGK93_21290; sarcosine oxidase, subunit gamma: CGK93_21300.
4) Glycine <=> L-Serine. 5,10-Methylenetetrahydrofolate + Glycine + H2O <=> Tetrahydrofolate + L-Serine (R00945, EC 2.1.2.1). Catalysed by glycine hydroxymethyltransferase: CGK93_06490, CGK93_21280, CGK93_22505.
5) L-Serine => Pyruvate. L-Serine <=> Pyruvate + Ammonia (R00220, EC 4.3.1.17, 4.3.1.19). Catalysed by L-serine dehydratase: CGK93_05115, CGK93_21305, CGK93_22500; threonine dehydratase: CGK93_06765, CGK93_20850.

Betaine biosynthesis, choline => betaine (module M00555, complete in this genome):
1) Choline => Betaine aldehyde. Choline + Oxygen <=> Betaine aldehyde + Hydrogen peroxide (R01022, EC 1.1.3.17). Catalysed by choline oxidase: CGK93_02610.
2) Betaine aldehyde => Betaine. Betaine aldehyde + NAD+ + H2O <=> Betaine + NADH + 2 H+ (R02565, EC 1.2.1.8). Catalysed by betaine-aldehyde dehydrogenase: CGK93_04235, CGK93_17440. Alternatively: Betaine aldehyde + NADP+ + H2O <=> Betaine + NADPH + 2 H+ (R02566, EC 1.2.1.8). Catalysed by betaine-aldehyde dehydrogenase: CGK93_04235, CGK93_17440. Alternatively: Betaine aldehyde + Oxygen + H2O <=> Betaine + Hydrogen peroxide (R08211, EC 1.1.3.17). Catalysed by choline oxidase: CGK93_02610.

Serine biosynthesis, glycerate-3P => serine (module M00020, complete in this genome):
1) 3-Phospho-D-glycerate <=> 3-Phosphonooxypyruvate. 3-Phospho-D-glycerate + NAD+ <=> 3-Phosphonooxypyruvate + NADH + H+ (R01513, EC 1.1.1.95). Catalysed by D-3-phosphoglycerate dehydrogenase / 2-oxoglutarate reductase: CGK93_14675, CGK93_22335.
2) 3-Phosphonooxypyruvate <=> O-Phospho-L-serine. O-Phospho-L-serine + 2-Oxoglutarate <=> 3-Phosphonooxypyruvate + L-Glutamate (R04173, EC 2.6.1.52). Catalysed by phosphoserine aminotransferase: CGK93_05250.
3) O-Phospho-L-serine => L-Serine. O-Phospho-L-serine + H2O <=> L-Serine + Orthophosphate (R00582, EC 3.1.3.3). Catalysed by phosphoserine phosphatase: serB (CGK93_12385).

Glycine cleavage system (module M00621, complete in this genome):
1) Glycine + Lipoylprotein <=> [Protein]-S8-aminomethyldihydrolipoyllysine + CO2 (R03425, EC 1.4.4.2). Catalysed by glycine cleavage system P protein (glycine dehydrogenase): gcvP (CGK93_05100), gcvP (CGK93_22520).
2) [Protein]-S8-aminomethyldihydrolipoyllysine + Tetrahydrofolate <=> Dihydrolipoylprotein + 5,10-Methylenetetrahydrofolate + Ammonia (R04125, EC 2.1.2.10). Catalysed by glycine cleavage system T protein (aminomethyltransferase): gcvT (CGK93_05105), gcvT (CGK93_22515).
3) Dihydrolipoylprotein => Lipoylprotein. Dihydrolipoylprotein + NAD+ <=> Lipoylprotein + NADH + H+ (R03815, EC 1.8.1.4). Catalysed by dihydrolipoyl dehydrogenase: lpdA (CGK93_09035).
4) From the substrate of step 2: Glycine + Tetrahydrofolate => Ammonia + 5,10-Methylenetetrahydrofolate. Glycine + Tetrahydrofolate + NAD+ <=> 5,10-Methylenetetrahydrofolate + Ammonia + CO2 + NADH + H+ (R01221, EC 1.4.1.27). Catalysed by glycine cleavage system P protein (glycine dehydrogenase): gcvP; dihydrolipoyl dehydrogenase: lpdA; glycine cleavage system T protein (aminomethyltransferase): gcvT; glycine cleavage system H protein: gcvH (CGK93_05110), gcvH (CGK93_08680), gcvH (CGK93_22510).

Further reactions:
- L-Serine + L-Homocysteine => L-Cystathionine. L-Serine + L-Homocysteine <=> L-Cystathionine + H2O (R01290, EC 4.2.1.22). Catalysed by cystathionine beta-synthase: CGK93_17275, CGK93_20475.
- L-2,4-Diaminobutanoate => 1,3-Diaminopropane. L-2,4-Diaminobutanoate <=> 1,3-Diaminopropane + CO2 (R07650, EC 4.1.1.86). Catalysed by L-2,4-diaminobutyrate decarboxylase: CGK93_01525.
- L-Threonine <=> Glycine. L-Threonine <=> Glycine + Acetaldehyde (R00751, EC 4.1.2.48). Catalysed by threonine aldolase: CGK93_09250.
- Glycine <=> L-2-Amino-3-oxobutanoic acid. Acetyl-CoA + Glycine <=> CoA + L-2-Amino-3-oxobutanoic acid (R00371, EC 2.3.1.29). Catalysed by glycine C-acetyltransferase: CGK93_07575.
- Aminoacetone => Methylglyoxal. Aminoacetone + H2O + Oxygen <=> Methylglyoxal + Ammonia + Hydrogen peroxide (R02529, EC 1.4.3.21). Catalysed by primary-amine oxidase: CGK93_20330.
- Glycine <=> Glyoxylate. Glycine + 2-Oxoglutarate <=> Glyoxylate + L-Glutamate (R00372, EC 2.6.1.44). Catalysed by alanine-glyoxylate transaminase / serine-glyoxylate transaminase / serine-pyruvate transaminase: CGK93_19790.
- Glycine <=> L-Allothreonine. L-Allothreonine <=> Glycine + Acetaldehyde (R06171, EC 4.1.2.48). Catalysed by threonine aldolase: CGK93_09250.
- L-Threonine => 2-Oxobutanoate. L-Threonine <=> 2-Oxobutanoate + Ammonia (R00996, EC 4.3.1.19). Catalysed by threonine dehydratase: CGK93_06765, CGK93_20850.
- L-Threonine => L-2-Amino-3-oxobutanoic acid. L-Threonine + NAD+ <=> L-2-Amino-3-oxobutanoic acid + NADH + H+ (R01465, EC 1.1.1.103). Catalysed by threonine 3-dehydrogenase: CGK93_07570.
- L-Serine <=> Hydroxypyruvate. L-Serine + Pyruvate <=> Hydroxypyruvate + L-Alanine (R00585, EC 2.6.1.51). Catalysed by alanine-glyoxylate transaminase / serine-glyoxylate transaminase / serine-pyruvate transaminase: CGK93_19790.
- L-Serine <=> Glycine. L-Serine + Glyoxylate <=> Hydroxypyruvate + Glycine (R00588, EC 2.6.1.45). Catalysed by alanine-glyoxylate transaminase / serine-glyoxylate transaminase / serine-pyruvate transaminase: CGK93_19790.
- L-Serine <=> D-Serine (R00589, EC 5.1.1.10). Catalysed by amino-acid racemase: alr (CGK93_23190).
- L-Serine => L-Cysteine. L-Serine + Hydrogen sulfide <=> L-Cysteine + H2O (R00891, EC 4.2.1.22). Catalysed by cystathionine beta-synthase: CGK93_17275, CGK93_20475.
- L-Serine => L-Tryptophan. L-Serine + Indoleglycerol phosphate <=> L-Tryptophan + D-Glyceraldehyde 3-phosphate + H2O (R02722, EC 4.2.1.20). Catalysed by tryptophan synthase alpha chain: CGK93_09655; tryptophan synthase beta chain: trpB (CGK93_09650).
- D-Glycerate => 2-Phospho-D-glycerate. D-Glycerate + ATP <=> 2-Phospho-D-glycerate + ADP (R08572, EC 2.7.1.165). Catalysed by glycerate 2-kinase: CGK93_00425, CGK93_10720, CGK93_19735.
- 2-Phospho-D-glycerate <=> 3-Phospho-D-glycerate (R01518, EC 5.4.2.11). Catalysed by 2,3-bisphosphoglycerate-dependent phosphoglycerate mutase: CGK93_04530.

Modules complete in this genome:
- Serine biosynthesis, glycerate-3P => serine (M00020)
- Threonine biosynthesis, aspartate => homoserine => threonine (M00018)
- Betaine biosynthesis, choline => betaine (M00555)
- Glycine cleavage system (M00621)
- Betaine degradation, bacteria, betaine => pyruvate (M00975)
